One subsystem of Model Exported from COBRA Toolbox (hongzhonglu/yeast_GEM_multi_omics_analysis), a genome-scale metabolic model of Saccharomyces cerevisiae S288C: 13 reactions and 13 genes.

- acetate + ATP + coenzyme A -> acetyl-CoA + AMP + diphosphate in the cytoplasm. acetyl-CoA synthetase, encoded by ACS1 [YAL054C] or ACS2 [YLR153C].
- acetate + ATP + coenzyme A -> acetyl-CoA + AMP + diphosphate in the cytoplasm. acetyl-CoA synthetase nuclear, encoded by ACS2 [YLR153C].
- 2-oxoglutarate + acetyl-CoA + H2O -> coenzyme A + H+ + homocitrate in the cytoplasm. homocitrate synthase, encoded by LYS21 [YDL131W] or LYS20 [YDL182W]. MetaNetX ID curated (PR #220)
- H+ + methylglyoxal + NADPH -> (S)-lactaldehyde + NADP(+) in the cytoplasm. L-lactaldehyde:NADP+ 1-oxidoreductase, encoded by GRE3 [YHR104W] or GRE2 [YOL151W].
- (S)-lactaldehyde + H2O + NAD -> (S)-lactate + 2 H+ + NADH in the cytoplasm. lactaldehyde dehydrogenase, encoded by GRE2 [YOL151W].
- glutathione + methylglyoxal -> (R)-S-lactoylglutathione in the cytoplasm. lactoylglutathione lyase, encoded by GLO1 [YML004C].
- (S)-malate + NAD -> carbon dioxide + NADH + pyruvate in the cytoplasm. malic enzyme (NAD), encoded by MAE1 [YKL029C].
- pyruvate + 2-hydroxyglutarate -> (R)-lactate + 2-oxoglutarate in the cytoplasm. (R)-2-hydroxyglutarate:pyruvate oxidoreductase, encoded by DLD2 [YDL178W] or DLD3 [YEL071W].
- 2-oxoglutarate + acetyl-CoA + H2O -> coenzyme A + H+ + homocitrate in the cytoplasm. homocitrate synthase, encoded by LYS21 [YDL131W] or LYS20 [YDL182W]. MetaNetX ID curated (PR #220)
- (S)-malate + NADP(+) -> carbon dioxide + NADPH + pyruvate in the cytoplasm. malic enzyme (NADP), encoded by MAE1 [YKL029C].
- ATP + bicarbonate + pyruvate -> ADP + H+ + oxaloacetate + phosphate in the cytoplasm. pyruvate carboxylase, encoded by PYC2 [YBR218C] or PYC1 [YGL062W].
- acetyl-CoA + H2O -> acetate + coenzyme A + H+ in the cytoplasm. acetyl-CoA hydrolase, encoded by ACH1 [YBL015W].
- acetate + succinyl-CoA <-> acetyl-CoA + succinate in the cytoplasm. succinyl-CoA:acetate CoA transferase, encoded by ACH1 [YBL015W].

Genes: ACH1, ACS1, ACS2, LYS21, LYS20, GRE3, GRE2, GLO1, MAE1, PYC2, PYC1, DLD2, DLD3

Subsystem: Pyruvate metabolism